pyrimidine deoxyribonucleotides dephosphorylation in an organism or community that the file does not name
Subsystem of protein (wtscott31/megasphaera-mjr8396c-gem), a genome-scale metabolic model of an organism or community that the file does not name. It holds 17 reactions and 2 genes.

- H2O + NAD => 2 H+ + AMP + Nicotinamide ribonucleotide in the cytosol. NAD+ phosphohydrolase (EC 3.6.1.23, 3.6.1.9), encoded by WP_021913806.1 or WP_038445160.1.
- H2O + FAD => 2 H+ + AMP + FMN in the cytosol. FAD nucleotidohydrolase (EC 3.6.1.23, 3.6.1.9), encoded by WP_021913806.1 or WP_038445160.1.
- H2O + UDP-glucose => 2 H+ + UMP + Glucose-1-phosphate in the cytosol. UDP-glucose glucophosphohydrolase (EC 3.6.1.23, 3.6.1.9), encoded by WP_021913806.1 or WP_038445160.1.
- H2O + GTP => PPi + 2 H+ + GMP in the cytosol. GTP diphosphohydrolase (diphosphate-forming) (EC 3.6.1.23, 3.6.1.9), encoded by WP_021913806.1 or WP_038445160.1.
- H2O + 3-phosphoadenylylsulfate => 2 H+ + Adenosine 3-5-bisphosphate + Sulfate in the cytosol. 3'-phosphoadenylyl-sulfate sulfohydrolase (EC 3.6.1.23, 3.6.1.9), encoded by WP_021913806.1 or WP_038445160.1.
- H2O + UTP => PPi + 2 H+ + UMP in the cytosol. Uridine triphosphate pyrophosphohydrolase (EC 3.6.1.23, 3.6.1.9), encoded by WP_021913806.1 or WP_038445160.1.
- H2O + ITP => PPi + 2 H+ + IMP in the cytosol. Inosine 5'-triphosphate pyrophosphohydrolase (EC 3.6.1.23, 3.6.1.9), encoded by WP_021913806.1 or WP_038445160.1.
- H2O + dCDP => Phosphate + 2 H+ + dCMP in the cytosol. dCDP nucleotidohydrolase (EC 3.6.1.9, 3.6.1.12, 3.6.1.65), encoded by WP_038445160.1.
- H2O + dCTP => PPi + 2 H+ + dCMP in the cytosol. dCTP nucleotidohydrolase (EC 3.6.1.9, 3.6.1.12, 3.6.1.65), encoded by WP_038445160.1.
- H2O + dGTP => PPi + 2 H+ + dGMP in the cytosol. 2'-Deoxyguanosine 5'-triphosphate diphosphohydrolase (EC 3.6.1.23, 3.6.1.9), encoded by WP_021913806.1 or WP_038445160.1.
- H2O + dUTP => PPi + 2 H+ + dUMP in the cytosol. dUTP nucleotidohydrolase (EC 3.6.1.23, 3.6.1.9), encoded by WP_021913806.1 or WP_038445160.1.
- H2O + XTP => PPi + 2 H+ + XMP in the cytosol. XTP pyrophosphohydrolase (EC 3.6.1.23, 3.6.1.9), encoded by WP_021913806.1 or WP_038445160.1.
- H2O + Deamido-NAD => 2 H+ + AMP + Nicotinate ribonucleotide in the cytosol. Deamino-NAD+ nucleotidohydrolase (EC 3.6.1.23, 3.6.1.9), encoded by WP_021913806.1 or WP_038445160.1.
- H2O + Dephospho-CoA => 2 H+ + AMP + Phosphopantetheine in the cytosol. Dephospho-CoA nucleotidohydrolase (EC 3.6.1.23, 3.6.1.9), encoded by WP_021913806.1 or WP_038445160.1.
- H2O + dITP => PPi + 2 H+ + dIMP in the cytosol. 2'-Deoxyinosine-5'-triphosphate pyrophosphohydrolase (EC 3.6.1.23, 3.6.1.9), encoded by WP_021913806.1 or WP_038445160.1.
- H2O + Dinucleotide => 2 Mononucleotide in the cytosol. Dinucleotide nucleotidohydrolase (EC 3.6.1.23, 3.6.1.9), encoded by WP_021913806.1 or WP_038445160.1.
- H2O + 6-Thioinosine-5'-triphosphate => PPi + H+ + 6-Thioinosine 5'-monophosphate in the cytosol. inosine triphosphate pyrophosphatase (EC 3.6.1.23, 3.6.1.9), encoded by WP_021913806.1 or WP_038445160.1.